blankName (saracardoso/Metabolic_Models): Transport reactions (part 18 of 20)
Organism: Homo sapiens
4034 reactions and 586 genes.

reaction | equation | compartment | EC | gene rule | PMID
MAR01916 | cholesterol [cytosol] <-> cholesterol [Golgi apparatus] | several | - | HDLBP or NPC1 | -
MAR08661 | ATP [cytosol] + cholesterol [Golgi apparatus] + H2O [cytosol] -> ADP [cytosol] + cholesterol [cytosol] + H+ [cytosol] + Pi [cytosol] | several | - | ABCA1 | -
MAR04321 | fructose [cytosol] <-> fructose [extracellular] | several | - | SLC2A9 or SLC2A11 or SLC2A8 or SLC2A5 or SLC2A2 or SLC2A7 | 12750891
MAR08872 | fructose [extracellular] + Na+ [extracellular] -> fructose [cytosol] + Na+ [cytosol] | several | - | SLC5A9 | - Closed in the default model.
MAR04844 | adenosine [cytosol] + inosine [extracellular] <-> adenosine [extracellular] + inosine [cytosol] | several | 2.3.1.85 | FASN | 1550832, 8438778
MAR04845 | adenosine [extracellular] + Na+ [extracellular] -> adenosine [cytosol] + Na+ [cytosol] | several | - | SLC28A2 or SLC28A1 or SLC28A3 | 12856181, 10772724 Closed in the default model.
MAR05032 | adenosine [cytosol] -> adenosine [extracellular] | several | - | SLC29A1 or SLC29A4 or SLC29A2 | 12838422, 12006583, 14747464, 16595656, 17187757, 17279066, 7479738 Closed in the default model.
MAR06355 | adenosine [extracellular] + 2 Na+ [extracellular] -> adenosine [cytosol] + 2 Na+ [cytosol] | several | - | SLC28A3 | 12856181 Closed in the default model.
MAR05031 | adenosine [cytosol] <-> adenosine [mitochondria] | several | - | SLC29A1 | 12838422, 12006583, 14747464, 16595656, 17187757, 17279066, 7479738
MAR07714 | adenosine [cytosol] <-> adenosine [lysosome] | several | - | SLC29A3 | -
Adenosine Transport Cnt3 | adenosine [extracellular] + H+ [extracellular] -> adenosine [cytosol] + H+ [cytosol] | several | - | SLC29A4 or SLC28A3 | - Closed in the default model.
MAR05042 | inosine [cytosol] -> inosine [extracellular] | several | - | SLC29A1 or SLC29A2 | 12838422, 12006583, 14747464, 16595656, 17187757, 17279066, 7479738 Closed in the default model.
MAR06353 | inosine [extracellular] + Na+ [extracellular] -> inosine [cytosol] + Na+ [cytosol] | several | - | SLC28A2 or SLC28A3 | 12856181, 10772724 Closed in the default model.
MAR06357 | inosine [extracellular] + 2 Na+ [extracellular] -> inosine [cytosol] + 2 Na+ [cytosol] | several | - | SLC28A3 | 12856181 Closed in the default model.
Inosine Transport in via Proton Symport, Reversible | H+ [extracellular] + inosine [extracellular] -> H+ [cytosol] + inosine [cytosol] | several | - | SLC28A3 | - Closed in the default model.
MAR04861 | inositol [cytosol] <-> inositol [extracellular] | several | - | SLC2A13 | 10785372, 1313850, 1992775, 3085711, 7822436, 8240303
MAR08911 | inositol [extracellular] + Na+ [extracellular] -> inositol [cytosol] + Na+ [cytosol] | several | - | SLC5A3 | -
MAR04860 | inositol [cytosol] -> inositol [endoplasmic reticulum] | several | - | - | 10785372, 1313850, 1992775, 3085711, 7822436, 8240303 Closed in the default model.
MAR08912 | inositol [extracellular] + 2 Na+ [extracellular] -> inositol [cytosol] + 2 Na+ [cytosol] | several | - | SLC5A11 or SLC5A3 | -
MAR09611 | H+ [extracellular] + inositol [extracellular] -> H+ [cytosol] + inositol [cytosol] | several | - | SLC2A13 | -
MAR04958 | ribose [cytosol] <-> ribose [extracellular] | several | - | - | 15234337
Ribose Transport in via Proton Symporter | H+ [extracellular] + ribose [extracellular] -> H+ [cytosol] + ribose [cytosol] | several | - | - | 15234337 Closed in the default model.
MAR04983 | Na+ [extracellular] + thymidine [extracellular] -> Na+ [cytosol] + thymidine [cytosol] | several | - | SLC28A1 | 12856181, 10772724 Closed in the default model.
MAR05034 | thymidine [cytosol] -> thymidine [extracellular] | several | - | SLC29A1 or SLC29A2 | 12838422, 12006583, 14747464, 16595656, 17187757, 17279066, 7479738 Closed in the default model.
MAR06356 | 2 Na+ [extracellular] + thymidine [extracellular] -> 2 Na+ [cytosol] + thymidine [cytosol] | several | - | SLC28A3 | 12856181 Closed in the default model.
MAR05033 | thymidine [cytosol] <-> thymidine [mitochondria] | several | - | SLC29A1 | 12838422, 12006583, 14747464, 16595656, 17187757, 17279066, 7479738
MAR07726 | thymidine [cytosol] <-> thymidine [lysosome] | several | - | SLC29A3 | -
Thymidine Transport in via Proton Symport Reversible | H+ [extracellular] + thymidine [extracellular] <-> H+ [cytosol] + thymidine [cytosol] | several | - | SLC28A3 | -
MAR04989 | nicotinate [cytosol] -> nicotinate [extracellular] | several | - | - | 17928533 Closed in the default model.
Transport of Nicotinate | H+ [extracellular] + nicotinate [extracellular] -> H+ [cytosol] + nicotinate [cytosol] | several | - | SLC22A13 | 18411268, 15728713 Closed in the default model.
Nicotinate Transport by Smct1 | Na+ [extracellular] + nicotinate [extracellular] <-> Na+ [cytosol] + nicotinate [cytosol] | several | - | SLC5A8 | -
MAR04992 | creatine [cytosol] <-> creatine [extracellular] | several | - | SLC6A8 | 11165387, 12110547, 12145274, 15918910, 3896131, 9386672
MAR08429 | creatine [extracellular] + 2 Na+ [extracellular] -> creatine [cytosol] + 2 Na+ [cytosol] | several | - | SLC6A8 | -
MAR08428 | creatine [cytosol] -> creatine [mitochondria] | several | - | - | - Closed in the default model.
MAR05003 | cytidine [cytosol] -> cytidine [extracellular] | several | - | SLC29A1 or SLC29A2 | 12838422, 12006583, 14747464, 16595656, 17187757, 17279066, 7479738 Closed in the default model.
MAR05038 | cytidine [extracellular] + Na+ [extracellular] -> cytidine [cytosol] + Na+ [cytosol] | several | - | SLC28A1 | 12856181, 10772724 Closed in the default model.
MAR07723 | cytidine [cytosol] <-> cytidine [mitochondria] | several | - | SLC29A1 | -
MAR08447 | cytidine [cytosol] -> cytidine [nucleus] | several | - | - | - Closed in the default model.
MAR07722 | cytidine [cytosol] <-> cytidine [lysosome] | several | - | SLC29A3 | -
Cytidine Transport in via Proton Symport, Reversible | cytidine [extracellular] + H+ [extracellular] <-> cytidine [cytosol] + H+ [cytosol] | several | - | SLC28A3 | -
MAR06361 | cytidine [extracellular] + 2 Na+ [extracellular] -> cytidine [cytosol] + 2 Na+ [cytosol] | several | - | SLC28A3 | 12856181 Closed in the default model.
MAR05008 | deoxyuridine [cytosol] <-> deoxyuridine [extracellular] | several | - | SLC29A1 or SLC29A2 | 12838422, 12006583, 14747464, 16595656, 17187757, 17279066, 7479738
MAR06352 | deoxyuridine [extracellular] + Na+ [extracellular] -> deoxyuridine [cytosol] + Na+ [cytosol] | several | - | SLC28A2 or SLC28A1 or SLC28A3 | 12856181, 10772724 Closed in the default model.
MAR08868 | deoxyuridine [cytosol] -> deoxyuridine [nucleus] | several | - | - | - Closed in the default model.
MAR06362 | deoxyuridine [extracellular] + 2 Na+ [extracellular] -> deoxyuridine [cytosol] + 2 Na+ [cytosol] | several | - | SLC28A3 | 12856181 Closed in the default model.
MAR05013 | spermine [cytosol] <-> spermine [extracellular] | several | - | SLC22A1 | 1526979
Spermine Transport via Proton Antiport | H+ [cytosol] + spermine [extracellular] -> H+ [extracellular] + spermine [cytosol] | several | - | - | 21749716 Closed in the default model.
MAR05021 | ascorbate [extracellular] + Na+ [extracellular] -> ascorbate [cytosol] + Na+ [cytosol] | several | - | SLC23A2 or SLC23A1 | 14977409 Closed in the default model.
MAR08618 | ascorbate [cytosol] <-> ascorbate [extracellular] | several | - | - | -
MAR06275 | ascorbate [extracellular] + 2 Na+ [extracellular] -> ascorbate [cytosol] + 2 Na+ [cytosol] | several | - | SLC23A2 or SLC23A1 | 12845532 Closed in the default model.
Transport of L-Ascorbate by Svct1 Or Svct2 Transporter | ascorbate [extracellular] + ATP [cytosol] + H2O [cytosol] + 2 Na+ [extracellular] -> ADP [cytosol] + ascorbate [cytosol] + H+ [cytosol] + 2 Na+ [cytosol] + Pi [cytosol] | several | - | SLC23A2 or SLC23A1 | 18094143, 11396616, 17222174 Closed in the default model.
MAR05035 | uridine [cytosol] -> uridine [extracellular] | several | - | SLC29A1 or SLC29A2 | 12838422, 12006583, 14747464, 16595656, 17187757, 17279066, 7479738 Closed in the default model.
MAR06351 | Na+ [extracellular] + uridine [extracellular] -> Na+ [cytosol] + uridine [cytosol] | several | - | SLC28A2 or SLC28A1 | 12856181, 10772724 Closed in the default model.
MAR07719 | uridine [cytosol] <-> uridine [mitochondria] | several | - | SLC29A1 | -
MAR08862 | uridine [cytosol] -> uridine [nucleus] | several | - | - | - Closed in the default model.
MAR07718 | uridine [cytosol] <-> uridine [lysosome] | several | - | SLC29A3 | -
MAR06358 | 2 Na+ [extracellular] + uridine [extracellular] -> 2 Na+ [cytosol] + uridine [cytosol] | several | - | SLC28A3 | 12856181 Closed in the default model.
Uridine Transport in via Proton Symport Reversible | H+ [extracellular] + uridine [extracellular] -> H+ [cytosol] + uridine [cytosol] | several | - | SLC28A3 | - Closed in the default model.
MAR05039 | deoxyadenosine [extracellular] + Na+ [extracellular] -> deoxyadenosine [cytosol] + Na+ [cytosol] | several | - | SLC28A1 | 12856181, 10772724 Closed in the default model.
MAR06367 | deoxyadenosine [cytosol] <-> deoxyadenosine [extracellular] | several | - | SLC29A1 or SLC29A2 | 12838422, 12006583, 14747464, 16595656, 17187757, 17279066, 7479738
MAR06363 | deoxyadenosine [extracellular] + 2 Na+ [extracellular] -> deoxyadenosine [cytosol] + 2 Na+ [cytosol] | several | - | SLC28A3 | 12856181 Closed in the default model.
MAR05040 | deoxycytidine [extracellular] + Na+ [extracellular] -> deoxycytidine [cytosol] + Na+ [cytosol] | several | - | SLC28A1 | 12856181, 10772724 Closed in the default model.
MAR06368 | deoxycytidine [cytosol] <-> deoxycytidine [extracellular] | several | - | SLC29A1 or SLC29A2 | 12838422, 12006583, 14747464, 16595656, 17187757, 17279066, 7479738
MAR06364 | deoxycytidine [extracellular] + 2 Na+ [extracellular] -> deoxycytidine [cytosol] + 2 Na+ [cytosol] | several | - | SLC28A3 | 12856181 Closed in the default model.
MAR08475 | deoxycytidine [cytosol] <-> deoxycytidine [mitochondria] | several | - | SLC29A1 or SLC29A2 | 12838422, 12006583, 14747464, 16595656, 17187757, 17279066, 7479738
MAR08476 | deoxycytidine [cytosol] <-> deoxycytidine [nucleus] | several | - | SLC29A1 or SLC29A2 | 12838422, 12006583, 14747464, 16595656, 17187757, 17279066, 7479738
MAR05041 | deoxyguanosine [extracellular] + Na+ [extracellular] -> deoxyguanosine [cytosol] + Na+ [cytosol] | several | - | SLC28A2 | 12856181, 10772724 Closed in the default model.
MAR06366 | deoxyguanosine [cytosol] -> deoxyguanosine [extracellular] | several | - | SLC29A1 or SLC29A2 | 12838422, 12006583, 14747464, 16595656, 17187757, 17279066, 7479738 Closed in the default model.
MAR06359 | deoxyguanosine [extracellular] + 2 Na+ [extracellular] -> deoxyguanosine [cytosol] + 2 Na+ [cytosol] | several | - | SLC28A3 | 12856181 Closed in the default model.
MAR04997 | deoxyguanosine [cytosol] -> deoxyguanosine [mitochondria] | several | - | SLC29A1 or SLC29A2 | 12006583, 16595656, 17187757, 3566277
MAR05444 | ATP [cytosol] + H2O [cytosol] + S-glutathionyl-2-4-dinitrobenzene [cytosol] -> ADP [cytosol] + H+ [cytosol] + Pi [cytosol] + S-glutathionyl-2-4-dinitrobenzene [extracellular] | several | - | ABCC5 | -
MAR05445 | ATP [cytosol] + H2O [cytosol] + S-glutathionyl-ethacrynic acid [cytosol] -> ADP [cytosol] + H+ [cytosol] + Pi [cytosol] + S-glutathionyl-ethacrynic acid [extracellular] | several | - | ABCC5 | -
MAR05987 | Fe2+ [extracellular] + H+ [extracellular] -> Fe2+ [cytosol] + H+ [cytosol] | several | - | SLC11A1 or SLC11A2 or SLC40A1 | 14530970
MAR09197 | Fe2+ [cytosol] -> Fe2+ [extracellular] | several | - | SLC40A1 | -
MAR05420 | Fe2+ [cytosol] -> Fe2+ [mitochondria] | several | - | SLC25A37 or SLC25A28 | -
Transport of Iron (Fe2+), Mitochondrial | Fe2+ [cytosol] + H+ [inner mitochondria] -> Fe2+ [mitochondria] + H+ [mitochondria] | several | - | - | 10383398, 12755454 Closed in the default model.
MAR05989 | H+ [extracellular] + zinc [extracellular] -> H+ [cytosol] + zinc [cytosol] | several | - | SLC7A6 or SLC39A14 or SLC11A2 or SLC39A8 or SLC39A5 or SLC39A6 or SLC39A3 or SLC39A1 or SLC39A4 or SLC39A2 or SLC39A10 | 14530970
MAR06370 | zinc [cytosol] -> zinc [extracellular] | several | - | SLC30A1 | 12748859
MAR06059 | H+ [extracellular] + thiamin [extracellular] -> H+ [cytosol] + thiamin [cytosol] | several | - | SLC19A2 or SLC19A3 | 14770311 Closed in the default model.
Transport of Thiamine | ATP [cytosol] + H2O [cytosol] + thiamin [cytosol] -> ADP [cytosol] + H+ [cytosol] + Pi [cytosol] + thiamin [extracellular] | several | - | - | 10964259, 8254515 Closed in the default model.
Thiamine Transprot (Passive - Red Blood Cell) | thiamin [extracellular] <-> thiamin [cytosol] | several | - | - | 21749716
Thiamine Transport in via Proton Antiport | H+ [cytosol] + thiamin [extracellular] -> H+ [extracellular] + thiamin [cytosol] | several | - | SLC19A2 or SLC19A3 | - Closed in the default model.
MAR06109 | bilirubin [extracellular] + HCO3- [cytosol] + S-glutathionyl-2-4-dinitrobenzene [cytosol] -> bilirubin [cytosol] + HCO3- [extracellular] + S-glutathionyl-2-4-dinitrobenzene [extracellular] | several | - | SLCO1A2 and SLCO1B3 | 14579113, 11076396 Closed in the default model.
MAR06110 | bilirubin [extracellular] + HCO3- [cytosol] + S-glutathionyl-ethacrynic acid [cytosol] -> bilirubin [cytosol] + HCO3- [extracellular] + S-glutathionyl-ethacrynic acid [extracellular] | several | - | SLCO1A2 and SLCO1B3 | 14579113, 11076396 Closed in the default model.
MAR06185 | HCO3- [cytosol] + prostaglandin D2 [extracellular] + S-glutathionyl-2-4-dinitrobenzene [cytosol] -> HCO3- [extracellular] + prostaglandin D2 [cytosol] + S-glutathionyl-2-4-dinitrobenzene [extracellular] | several | - | SLCO1B1 | 14579113, 11076396 Closed in the default model.
MAR06200 | HCO3- [cytosol] + prostaglandin F2alpha [extracellular] + S-glutathionyl-2-4-dinitrobenzene [cytosol] -> HCO3- [extracellular] + prostaglandin F2alpha [cytosol] + S-glutathionyl-2-4-dinitrobenzene [extracellular] | several | - | SLCO1B1 | 14579113, 11076396 Closed in the default model.
MAR06354 | deoxyinosine [extracellular] + Na+ [extracellular] -> deoxyinosine [cytosol] + Na+ [cytosol] | several | - | SLC28A2 or SLC28A3 | 12856181, 10772724 Closed in the default model.
MAR06369 | deoxyinosine [cytosol] -> deoxyinosine [extracellular] | several | - | SLC29A1 or SLC29A2 | 12838422, 12006583, 14747464, 16595656, 17187757, 17279066, 7479738 Closed in the default model.
MAR06365 | deoxyinosine [extracellular] + 2 Na+ [extracellular] -> deoxyinosine [cytosol] + 2 Na+ [cytosol] | several | - | SLC28A3 | 12856181 Closed in the default model.
MAR06991 | nitrite [cytosol] <-> nitrite [extracellular] | several | - | - | -
Nitrite Dioxide Transport, Assumed Diffusion | H+ [extracellular] + nitrite [extracellular] -> H+ [cytosol] + nitrite [cytosol] | several | - | - | - Closed in the default model.
MAR07629 | ATP [cytosol] + 2 Ca2+ [cytosol] + H2O [cytosol] -> ADP [cytosol] + 2 Ca2+ [extracellular] + H+ [cytosol] + Pi [cytosol] | several | 3.6.3.8 | ATP2C1 or ATP2B4 or ATP2C2 or ATP2B3 or ATP2B1 or ATP2A3 or ATP2B2 or ATP2A2 or ATP2A1 | - Closed in the default model.
Na+/Ca2+-NH4+ Antiport | Ca2+ [extracellular] + 4 Na+ [cytosol] + NH4+ [extracellular] -> Ca2+ [cytosol] + 4 Na+ [extracellular] + NH4+ [cytosol] | several | - | SLC24A1 or SLC24A2 | 10484410, 10662833, 11294880, 12379639, 14770312, 9478004 Closed in the default model.
MAR07630 | Ca2+ [cytosol] + 3 Na+ [extracellular] -> Ca2+ [extracellular] + 3 Na+ [cytosol] | several | - | SLC8A3 or SLC8A2 or SLC8A1 | - Closed in the default model.
Transport of Homocarnosine | Ca2+ [cytosol] + H+ [extracellular] + homocarnosine [cytosol] <-> Ca2+ [extracellular] + H+ [cytosol] + homocarnosine [extracellular] | several | - | - | 24514908
Calcium (Ca+2) Transport via Diffusion (Extracellular to Cytosol) | Ca2+ [extracellular] -> Ca2+ [cytosol] | several | - | - | 21749716 Closed in the default model.
MAR07631 | Ca2+ [cytosol] + K+ [cytosol] + 4 Na+ [extracellular] -> Ca2+ [extracellular] + K+ [extracellular] + 4 Na+ [cytosol] | several | - | SLC24A1 or SLC24A4 or SLC24A2 or SLC24A3 or SLC24A5 | - Closed in the default model.
MAR07632 | Ca2+ [cytosol] + 4 Na+ [extracellular] + NH3 [cytosol] -> Ca2+ [extracellular] + 4 Na+ [cytosol] + NH3 [extracellular] | several | - | SLC24A1 or SLC24A2 | - Closed in the default model.
Ca ATPase | ATP [cytosol] + Ca2+ [cytosol] + H2O [cytosol] -> ADP [cytosol] + Ca2+ [extracellular] + H+ [extracellular] + Pi [cytosol] | several | 3.6.3.6 | ATP2B4 or ATP2B3 or ATP2B1 or ATP2B2 | 7876199, 8396145
MAR07639 | D-aspartate [extracellular] + H+ [extracellular] + K+ [cytosol] + 3 Na+ [extracellular] -> D-aspartate [cytosol] + H+ [cytosol] + K+ [extracellular] + 3 Na+ [cytosol] | several | - | SLC1A3 or SLC1A6 or SLC1A1 or SLC1A2 or SLC1A7 | - Closed in the default model.
MAR07640 | D-aspartate [cytosol] <-> D-aspartate [peroxisome] | several | - | - | -
D-Aspartate Transport, Extracellular | D-aspartate [cytosol] <-> D-aspartate [extracellular] | several | - | - | -
MAR07650 | ATP [cytosol] + estradiol-17beta 3-glucuronide [cytosol] + H2O [cytosol] -> ADP [cytosol] + estradiol-17beta 3-glucuronide [extracellular] + H+ [cytosol] + Pi [cytosol] | several | - | ABCC4 | -
MAR07651 | estradiol-17beta 3-glucuronide [extracellular] + HCO3- [cytosol] -> estradiol-17beta 3-glucuronide [cytosol] + HCO3- [extracellular] | several | - | SLCO1A2 or SLCO4A1 or SLCO1B3 or SLCO1B1 or SLCO1C1 | -
MAR07649 | estradiol-17beta 3-glucuronide [cytosol] <-> estradiol-17beta 3-glucuronide [endoplasmic reticulum] | several | - | SLCO1A2 or SLCO4A1 or SLCO1B3 or SLCO1B1 or SLCO1C1 | -
17Beta-Estradiol 3-Glucosiduronic Acid Transport by ABCa8 | ATP [cytosol] + estradiol-17beta 3-glucuronide [extracellular] + H2O [cytosol] -> ADP [cytosol] + estradiol-17beta 3-glucuronide [cytosol] + H+ [cytosol] + Pi [cytosol] | several | - | ABCA8 | - Closed in the default model.
MAR07666 | biotin [extracellular] + H+ [extracellular] -> biotin [cytosol] + H+ [cytosol] | several | - | SLC16A1 | -
MAR07665 | biotin [cytosol] <-> biotin [nucleus] | several | - | - | -
Release of Biotin Across the Basolatral Membrane | biotin [cytosol] -> biotin [extracellular] | several | - | - | 1953660, 21749321
MAR07667 | ATP [cytosol] + biotin [extracellular] + H2O [cytosol] + 2 Na+ [extracellular] -> ADP [cytosol] + biotin [cytosol] + H+ [cytosol] + 2 Na+ [cytosol] + Pi [cytosol] | several | - | SLC5A6 | -
MAR09609 | biotin [extracellular] + 2 Na+ [extracellular] -> biotin [cytosol] + 2 Na+ [cytosol] | several | - | SLC5A6 | -
Biotin Transport via Sodium Symport | ATP [cytosol] + biotin [extracellular] + H2O [cytosol] + Na+ [extracellular] -> ADP [cytosol] + biotin [cytosol] + H+ [cytosol] + Na+ [cytosol] + Pi [cytosol] | several | - | SLC5A6 | 10329687, 10334869, 12646417, 15561972, 9516450
Biotin Uptake (Antiport) | biotin [extracellular] + H+ [cytosol] -> biotin [cytosol] + H+ [extracellular] | several | - | SLC19A3 | 14770311, 15623830 Closed in the default model.
MAR08015 | vitamin D3 [cytosol] -> vitamin D3 [extracellular] | several | - | - | -
MAR08076 | 2 HCO3- [cytosol] + Na+ [cytosol] -> 2 HCO3- [extracellular] + Na+ [extracellular] | several | - | SLC4A7 or SLC4A4 or SLC4A9 or SLC4A5 | - Closed in the default model.
MAR08077 | 3 HCO3- [cytosol] + Na+ [cytosol] -> 3 HCO3- [extracellular] + Na+ [extracellular] | several | - | SLC4A7 or SLC4A4 or SLC4A9 or SLC4A5 | - Closed in the default model.
MAR08364 | acetone [extracellular] + H+ [extracellular] -> acetone [cytosol] + H+ [cytosol] | several | - | SLC16A7 or SLC16A3 or SLC16A1 | -
MAR08365 | acetone [cytosol] + H+ [inner mitochondria] -> acetone [mitochondria] + H+ [mitochondria] | several | - | SLC16A1 | -
Free Diffusion | acetone [mitochondria] -> acetone [extracellular] | several | - | - | 4358819
MAR08635 | bilirubin [extracellular] + HCO3- [cytosol] -> bilirubin [cytosol] + HCO3- [extracellular] | several | - | SLCO1B1 | - Closed in the default model.
MAR08922 | 2 ATP [cytosol] + 2 H2O [cytosol] + 3 L-metanephrine [cytosol] -> 2 ADP [cytosol] + 2 H+ [cytosol] + 3 L-metanephrine [extracellular] + 2 Pi [cytosol] | several | - | - | - Closed in the default model.
Transport of Metanephrine | L-metanephrine [extracellular] <-> L-metanephrine [cytosol] | several | - | - | 24870542
Metanephrine Secretion via Secretory Vesicle (ATP Driven) | ATP [cytosol] + H2O [cytosol] + L-metanephrine [cytosol] -> ADP [cytosol] + H+ [cytosol] + L-metanephrine [extracellular] + Pi [cytosol] | several | 1.1.1.37 | - | - Closed in the default model.
MAR08923 | ATP [cytosol] + H2O [cytosol] + phylloquinone [extracellular] -> ADP [cytosol] + H+ [cytosol] + phylloquinone [cytosol] + Pi [cytosol] | several | - | - | - Closed in the default model.
Transport of Vitamin K into Lymph | phylloquinone [cytosol] -> phylloquinone [extracellular] | several | - | - | 18841274 Closed in the default model.
MAR08929 | D-proline [extracellular] + H+ [extracellular] -> D-proline [cytosol] + H+ [cytosol] | several | - | SLC36A1 | -
D-Proline Transport, Extracellular | D-proline [cytosol] <-> D-proline [extracellular] | several | - | - | -
MAR08932 | HCO3- [cytosol] + prostaglandin D2 [extracellular] -> HCO3- [extracellular] + prostaglandin D2 [cytosol] | several | - | SLCO2A1 | - Closed in the default model.
MAR09178 | etiocholanolone [cytosol] <-> etiocholanolone [extracellular] | several | - | - | -
MAR09180 | D-ornithine [cytosol] -> D-ornithine [extracellular] | several | - | - | - Closed in the default model.
Transport of Ornithine, Extracellular Space | D-ornithine [cytosol] + H+ [extracellular] <-> D-ornithine [extracellular] + H+ [cytosol] | several | - | - | 12807890
MAR09195 | creatinine [cytosol] <-> creatinine [extracellular] | several | - | SLC22A2 | -
MAR09619 | creatinine [extracellular] + H+ [extracellular] -> creatinine [cytosol] + H+ [cytosol] | several | - | SLC47A1 or SLC47A2 | - Closed in the default model.
MAR09649 | coproporphyrin I [cytosol] <-> coproporphyrin I [extracellular] | several | - | - | -
Transport by OATP1B Carriers into Extracellular Space | coproporphyrin I [extracellular] + HCO3- [cytosol] -> coproporphyrin I [cytosol] + HCO3- [extracellular] | several | - | SLCO1B3 or SLCO1B1 | 26383540 Closed in the default model.
Transport by Atb Binding Cassette Transporter ABCc2 into Extracellular Space | ATP [cytosol] + coproporphyrin I [cytosol] + H2O [cytosol] -> ADP [cytosol] + coproporphyrin I [extracellular] + H+ [cytosol] + Pi [cytosol] | several | 3.6.3.44 | ABCC2 | 19656454 Closed in the default model.
MAR09650 | coproporphyrin III [cytosol] <-> coproporphyrin III [extracellular] | several | - | - | -
Transport by OATP1B Carriers into Extracellular Space | coproporphyrin III [extracellular] + HCO3- [cytosol] -> coproporphyrin III [cytosol] + HCO3- [extracellular] | several | 3.6.3.44 | SLCO1B3 or SLCO1B1 or SLCO2B1 | 26383540 Closed in the default model.
Transport by Atb Binding Cassette Transporter ABCc2 into Extracellular Space | ATP [cytosol] + coproporphyrin III [cytosol] + H2O [cytosol] -> ADP [cytosol] + coproporphyrin III [extracellular] + H+ [cytosol] + Pi [cytosol] | several | - | ABCC2 or ABCB6 | 19656454, 25573285 Closed in the default model.
MAR02116 | vitamin D3 [cytosol] + H+ [inner mitochondria] -> H+ [mitochondria] + vitamin D3 [mitochondria] | several | - | FOSL1 | -
Vitamin D3 Transport from Mitochondria | vitamin D3 [mitochondria] -> vitamin D3 [cytosol] | several | - | - | -
Vitamin D3 Transport in Mitochondria | vitamin D3 [cytosol] -> vitamin D3 [mitochondria] | several | - | - | - Closed in the default model.
MAR02127 | calcitriol [cytosol] <-> calcitriol [mitochondria] | several | - | - | -
MAR02141 | calcitriol + H+ + NADPH + O2 -> calcitetrol + H2O + NADP+ | mitochondria | 1.14.13.126 | CYP24A1 | -
MAR04743 | 5-aminolevulinate [cytosol] <-> 5-aminolevulinate [mitochondria] | several | - | - | -
MAR06332 | ATP [mitochondria] + dADP [cytosol] -> ATP [cytosol] + dADP [mitochondria] | several | - | SLC25A19 | 14598172
MAR07804 | dADP [mitochondria] + dCDP [cytosol] <-> dADP [cytosol] + dCDP [mitochondria] | several | - | SLC25A19 | -
MAR06335 | ADP [mitochondria] + dADP [cytosol] -> ADP [cytosol] + dADP [mitochondria] | several | - | SLC25A19 | 14598172
MAR07806 | dADP [mitochondria] + dGDP [cytosol] <-> dADP [cytosol] + dGDP [mitochondria] | several | - | SLC25A19 | -
MAR07812 | dADP [cytosol] + dUDP [mitochondria] <-> dADP [mitochondria] + dUDP [cytosol] | several | - | SLC25A19 | -
MAR07820 | dADP [cytosol] + dTDP [mitochondria] <-> dADP [mitochondria] + dTDP [cytosol] | several | - | SLC25A19 | -
MAR07831 | dADP [mitochondria] + dUTP [cytosol] -> dADP [cytosol] + dUTP [mitochondria] | several | - | SLC25A19 | -
MAR07838 | dADP [mitochondria] + dTTP [cytosol] -> dADP [cytosol] + dTTP [mitochondria] | several | - | SLC25A19 | -
MAR07844 | dADP [mitochondria] + dCTP [cytosol] -> dADP [cytosol] + dCTP [mitochondria] | several | - | SLC25A19 | -
MAR07847 | dADP [mitochondria] + dGTP [cytosol] -> dADP [cytosol] + dGTP [mitochondria] | several | - | SLC25A19 | -
MAR07854 | dADP [mitochondria] + dATP [cytosol] -> dADP [cytosol] + dATP [mitochondria] | several | - | SLC25A19 | -
MAR07808 | dTDP [cytosol] + dUDP [mitochondria] <-> dTDP [mitochondria] + dUDP [cytosol] | several | - | SLC25A19 | -
MAR07818 | dGDP [cytosol] + dTDP [mitochondria] <-> dGDP [mitochondria] + dTDP [cytosol] | several | - | SLC25A19 | -
MAR07810 | dGDP [cytosol] + dUDP [mitochondria] <-> dGDP [mitochondria] + dUDP [cytosol] | several | - | SLC25A19 | -
MAR07824 | dCDP [mitochondria] + dGDP [cytosol] <-> dCDP [cytosol] + dGDP [mitochondria] | several | - | SLC25A19 | -
MAR07814 | dCDP [cytosol] + dUDP [mitochondria] <-> dCDP [mitochondria] + dUDP [cytosol] | several | - | SLC25A19 | -
MAR07822 | dCDP [cytosol] + dTDP [mitochondria] <-> dCDP [mitochondria] + dTDP [cytosol] | several | - | SLC25A19 | -
MAR07830 | dATP [cytosol] + dCDP [mitochondria] -> dATP [mitochondria] + dCDP [cytosol] | several | - | SLC25A19 | -
MAR07825 | ADP [mitochondria] + dCDP [cytosol] -> ADP [cytosol] + dCDP [mitochondria] | several | - | SLC25A19 | -
MAR07832 | dCDP [mitochondria] + dUTP [cytosol] -> dCDP [cytosol] + dUTP [mitochondria] | several | - | SLC25A19 | -
MAR07826 | ATP [mitochondria] + dCDP [cytosol] -> ATP [cytosol] + dCDP [mitochondria] | several | - | SLC25A19 | -
MAR07840 | dCDP [mitochondria] + dTTP [cytosol] -> dCDP [cytosol] + dTTP [mitochondria] | several | - | SLC25A19 | -
MAR07841 | dCDP [mitochondria] + dCTP [cytosol] -> dCDP [cytosol] + dCTP [mitochondria] | several | - | SLC25A19 | -
MAR07852 | dCDP [mitochondria] + dGTP [cytosol] -> dCDP [cytosol] + dGTP [mitochondria] | several | - | SLC25A19 | -
MAR07815 | ATP [mitochondria] + dTDP [cytosol] -> ATP [cytosol] + dTDP [mitochondria] | several | - | SLC25A19 | -
MAR07827 | dTDP [mitochondria] + dUTP [cytosol] -> dTDP [cytosol] + dUTP [mitochondria] | several | - | SLC25A19 | -
MAR07816 | ADP [mitochondria] + dTDP [cytosol] -> ADP [cytosol] + dTDP [mitochondria] | several | - | SLC25A19 | -
MAR07836 | dTDP [mitochondria] + dTTP [cytosol] -> dTDP [cytosol] + dTTP [mitochondria] | several | - | SLC25A19 | -
MAR07856 | dTDP [cytosol] -> dTDP [nucleus] | several | - | - | - Closed in the default model.
MAR07848 | dATP [cytosol] + dTDP [mitochondria] -> dATP [mitochondria] + dTDP [cytosol] | several | - | SLC25A19 | -
MAR07850 | dGTP [cytosol] + dTDP [mitochondria] -> dGTP [mitochondria] + dTDP [cytosol] | several | - | SLC25A19 | -
MAR06334 | ATP [mitochondria] + dUDP [cytosol] -> ATP [cytosol] + dUDP [mitochondria] | several | - | SLC25A19 | 14598172
MAR07828 | dUDP [mitochondria] + dUTP [cytosol] -> dUDP [cytosol] + dUTP [mitochondria] | several | - | SLC25A19 | -
MAR06337 | ADP [mitochondria] + dUDP [cytosol] -> ADP [cytosol] + dUDP [mitochondria] | several | - | SLC25A19 | 14598172
MAR07835 | dTTP [cytosol] + dUDP [mitochondria] -> dTTP [mitochondria] + dUDP [cytosol] | several | - | SLC25A19 | -
MAR07858 | dUDP [cytosol] -> dUDP [nucleus] | several | - | - | - Closed in the default model.
MAR07839 | dATP [cytosol] + dUDP [mitochondria] -> dATP [mitochondria] + dUDP [cytosol] | several | - | SLC25A19 | -
MAR07842 | dCTP [cytosol] + dUDP [mitochondria] -> dCTP [mitochondria] + dUDP [cytosol] | several | - | SLC25A19 | -
MAR07849 | dGTP [cytosol] + dUDP [mitochondria] -> dGTP [mitochondria] + dUDP [cytosol] | several | - | SLC25A19 | -
MAR07829 | dGDP [mitochondria] + dUTP [cytosol] -> dGDP [cytosol] + dUTP [mitochondria] | several | - | SLC25A19 | -
MAR06333 | ATP [mitochondria] + dGDP [cytosol] -> ATP [cytosol] + dGDP [mitochondria] | several | - | SLC25A19 | 14598172
MAR07837 | dGDP [mitochondria] + dTTP [cytosol] -> dGDP [cytosol] + dTTP [mitochondria] | several | - | SLC25A19 | -
MAR06336 | ADP [mitochondria] + dGDP [cytosol] -> ADP [cytosol] + dGDP [mitochondria] | several | - | SLC25A19 | 14598172
MAR07843 | dCTP [cytosol] + dGDP [mitochondria] -> dCTP [mitochondria] + dGDP [cytosol] | several | - | SLC25A19 | -
MAR07851 | dGDP [mitochondria] + dGTP [cytosol] -> dGDP [cytosol] + dGTP [mitochondria] | several | - | SLC25A19 | -
MAR07853 | dATP [cytosol] + dGDP [mitochondria] -> dATP [mitochondria] + dGDP [cytosol] | several | - | SLC25A19 | -
MAR09179 | D-ornithine [cytosol] -> D-ornithine [peroxisome] | several | - | - | - Closed in the default model.
Transport of Ornithine, Peroxisomal | D-ornithine [peroxisome] + H+ [cytosol] <-> D-ornithine [cytosol] + H+ [peroxisome] | several | - | - | 12807890
MAR05424 | N-acetylneuraminate [cytosol] <-> N-acetylneuraminate [nucleus] | several | - | - | -
MAR08828 | PI pool [cytosol] <-> PI pool [nucleus] | several | - | - | -
MAR08894 | GMP [cytosol] -> GMP [nucleus] | several | - | - | - Closed in the default model.
MAR07196 | H+ [cytosol] + N-acetylneuraminate [cytosol] <-> H+ [lysosome] + N-acetylneuraminate [lysosome] | several | - | SLC17A5 | -
MAR07727 | GMP [cytosol] <-> GMP [lysosome] | several | - | - | -
MAR07331 | GMP [cytosol] <-> GMP [Golgi apparatus] | several | - | - | -
MAR07733 | GDP-L-fucose [cytosol] + GMP [Golgi apparatus] <-> GDP-L-fucose [Golgi apparatus] + GMP [cytosol] | several | - | SLC35C1 | -
MAR01672 | 7alpha-hydroxycholest-4-en-3-one [cytosol] <-> 7alpha-hydroxycholest-4-en-3-one [endoplasmic reticulum] | several | - | - | 12543708
Active Transport | 7alpha-hydroxycholest-4-en-3-one [endoplasmic reticulum] + ATP [endoplasmic reticulum] + H2O [endoplasmic reticulum] -> 7alpha-hydroxycholest-4-en-3-one [cytosol] + ADP [endoplasmic reticulum] + H+ [endoplasmic reticulum] + Pi [endoplasmic reticulum] | several | - | - | 12543708 Closed in the default model.
Transport of 7Alpha-Hydroxycholest-4-En-3-One, Active Transport | 7alpha-hydroxycholest-4-en-3-one [cytosol] + ATP [cytosol] + H2O [cytosol] -> ADP [cytosol] + H+ [cytosol] + Pi [cytosol] + 7alpha-hydroxycholest-4-en-3-one [extracellular] | several | - | ABCB11 or ABCC3 or ABCC11 | 19498215
Transport of 7Alpha-Hydroxycholest-4-En-3-One, Sodium Symport | 7alpha-hydroxycholest-4-en-3-one [cytosol] + Na+ [cytosol] <-> Na+ [extracellular] + 7alpha-hydroxycholest-4-en-3-one [extracellular] | several | - | SLC10A1 | 19498215
MAR05203 | apoB100 [cytosol] -> apoB100 [endoplasmic reticulum] | several | - | - | 12006608 Closed in the default model.
MAR05211 | apoE [cytosol] -> apoE [endoplasmic reticulum] | several | - | - | 12006608 Closed in the default model.
MAR09177 | etiocholanolone [cytosol] <-> etiocholanolone [endoplasmic reticulum] | several | - | - | -
Transport of 3Alpha-Hydroxy-5Beta-Androstan-17-One, Endoplasmatic Reticulum | ATP [cytosol] + etiocholanolone [endoplasmic reticulum] + H2O [cytosol] -> ADP [cytosol] + etiocholanolone [cytosol] + H+ [cytosol] + Pi [cytosol] | several | - | - | 15290871 Closed in the default model.
Transport of 3Alpha-Hydroxy-5Beta-Androstan-17-One, Extracellular | ATP [cytosol] + etiocholanolone [cytosol] + H2O [cytosol] -> ADP [cytosol] + etiocholanolone [extracellular] + H+ [cytosol] + Pi [cytosol] | several | - | ABCB1 | 15290871
Transport of Pristanoyl Coenzyme A, Peroxisomal | Pristanoyl Coenzyme A [peroxisome] <-> Pristanoyl Coenzyme A [cytosol] | several | - | - | -
Transport of Pristanoylcoa from Cytosol to Peroxisomes. | ATP [cytosol] + H2O [cytosol] + Pristanoyl Coenzyme A [cytosol] -> ADP [cytosol] + H+ [cytosol] + Pi [cytosol] + Pristanoyl Coenzyme A [peroxisome] | several | - | ABCD3 | 11356164
Phosphatidylserine Flippase | ATP [cytosol] + H2O [cytosol] + PS-LD pool [extracellular] -> ADP [cytosol] + H+ [cytosol] + Pi [cytosol] + PS-LD pool [cytosol] | several | - | ATP8A1 or ATP10A | 10198212, 10856717, 11353404
Phosphatidylserine Flippase | ATP [cytosol] + H2O [cytosol] + PS-LD pool [cytosol] -> ADP [cytosol] + H+ [cytosol] + Pi [cytosol] + PS-LD pool [mitochondria] | several | - | ATP8A1 or ATP10A | 10198212, 10856717, 11353404
Transport of Phosphatidylserine | PS-LD pool [extracellular] <-> PS-LD pool [cytosol] | several | 2.7.8.8 | - | -
Phosphatidylserine Transport by ABCa1 | ATP [cytosol] + H2O [cytosol] + PS-LD pool [cytosol] -> ADP [cytosol] + H+ [cytosol] + Pi [cytosol] + PS-LD pool [extracellular] | several | - | ABCA1 | -
Cholesterol Ester Transporter | cholesterol-ester pool [extracellular] <-> cholesterol-ester pool [cytosol] | several | - | - | 12840657
Transport of Cholesterol Ester | cholesterol-ester pool [cytosol] -> cholesterol-ester pool [extracellular] | several | - | - | - Closed in the default model.
Free Diffusion | HCO3- [cytosol] -> HCO3- [mitochondria] | several | - | - | 911815 Closed in the default model.
Release of B12 by SIMPle Diffusion | cobamide-coenzyme [cytosol] -> cobamide-coenzyme [extracellular] | several | - | - | -
Transport of Adenosylcobalamin into the Intestine | cobamide-coenzyme [extracellular] -> cobamide-coenzyme [cytosol] | several | - | CUBN and CBLIF and AMN | 19832808
Transport of Glycylproline by the Apical Pept1 Amino Acid Transporters | H+ [extracellular] + Glycylproline [extracellular] -> H+ [cytosol] + Glycylproline [cytosol] | several | - | SLC15A1 | 7858848, 14965252, 14977407, 10330047 Closed in the default model.
Transport of Glycylproline | Glycylproline [cytosol] <-> Glycylproline [extracellular] | several | - | - | 24870542
Transport of Leucylleucine by the Apical Pept1 Amino Acid Transporters | H+ [extracellular] + Leucylleucine [extracellular] -> H+ [cytosol] + Leucylleucine [cytosol] | several | - | SLC15A1 | 7858848, 14965252, 14977407, 10330047 Closed in the default model.
Transport of Leucylleucine, Reversible | Leucylleucine [cytosol] <-> Leucylleucine [extracellular] | several | - | - | 24870542
Transport of Prolylglycine by the Apical Pept1 Amino Acid Transporters | H+ [extracellular] + L-Prolinylglycine [extracellular] -> H+ [cytosol] + L-Prolinylglycine [cytosol] | several | - | SLC15A1 | 7858848, 14965252, 14977407, 10330047 Closed in the default model.
Transport of Prolylglycine | L-Prolinylglycine [cytosol] <-> L-Prolinylglycine [extracellular] | several | - | - | 24870542
Vitamin Transport by ABCa4 | ATP [cytosol] + H2O [cytosol] + retinal [extracellular] -> ADP [cytosol] + H+ [cytosol] + Pi [cytosol] + retinal [cytosol] | several | - | ABCA4 | - Closed in the default model.
Transport of Retinal | retinal [cytosol] <-> retinal [extracellular] | several | - | - | 24870542
Transport of O-Propanoylcarnitine | Na+ [cytosol] + O-propanoylcarnitine [cytosol] -> Na+ [extracellular] + O-propanoylcarnitine [extracellular] | several | - | SLC22A5 | -
Transport of O-Propanoylcarnitine | O-propanoylcarnitine [extracellular] -> O-propanoylcarnitine [cytosol] | several | - | - | - Closed in the default model.
Transport of O-Propanoylcarnitine, Sodium Symport | O-propanoylcarnitine [cytosol] -> O-propanoylcarnitine [extracellular] | several | - | - | - Closed in the default model.
Transport of 6Z,9Z-Octadecadienoylcarnitine | (6Z,9Z)-octadecadienoylcarnitine [cytosol] + Na+ [cytosol] -> Na+ [extracellular] + (6Z,9Z)-octadecadienoylcarnitine [extracellular] | several | - | SLC22A5 | -
Transport of 6Z,9Z-Octadecadienoylcarnitine | (6Z,9Z)-octadecadienoylcarnitine [extracellular] <-> (6Z,9Z)-octadecadienoylcarnitine [cytosol] | several | - | - | -
Transport of L-Oleoylcarnitine | Na+ [cytosol] + octadecenoylcarnitine(5) [cytosol] -> Na+ [extracellular] + octadecenoylcarnitine(5) [extracellular] | several | - | SLC22A5 | -
Transport of L-Oleoylcarnitine | octadecenoylcarnitine(5) [extracellular] <-> octadecenoylcarnitine(5) [cytosol] | several | - | - | -
Transport of O-Octadecanoyl-R-Carnitine | Na+ [cytosol] + stearoylcarnitine [cytosol] -> Na+ [extracellular] + stearoylcarnitine [extracellular] | several | - | SLC22A5 | -
Transport of O-Octadecanoyl-R-Carnitine | stearoylcarnitine [extracellular] <-> stearoylcarnitine [cytosol] | several | - | - | -
Transport of Palmitoleoyl-Carnitine | Na+ [cytosol] + palmitoleoyl-carnitine [cytosol] -> Na+ [extracellular] + palmitoleoyl-carnitine [extracellular] | several | - | SLC22A5 | -
Transport of Palmitoleoyl-Carnitine | palmitoleoyl-carnitine [extracellular] <-> palmitoleoyl-carnitine [cytosol] | several | - | - | -
Transport of Elaidic Carnitine, Sodium Symport | (9E)-octadecenoylcarnitine [cytosol] + Na+ [cytosol] -> Na+ [extracellular] + (9E)-octadecenoylcarnitine [extracellular] | several | 3.1.1.4 | - | - Closed in the default model.